A KEGG organism pathway
Organism: Nostoc sp. UHCC 0702 (Prokaryotes > Bacteria > Cyanobacteriota > Nostoc)
Derived from the reference map by orthology, which does not show that the pathway is active here.
Only part of this genome's gene assignments is listed here.

[Reactions]
- Plastoquinone + H2O => Plastoquinol + Oxygen. 2 H2O + 2 Plastoquinone + 4 hn <=> Oxygen + 2 Plastoquinol (R09503, EC 1.10.3.9). Catalysed by photosystem II P680 reaction center D1 protein: psbA (JYQ62_01160), psbA (JYQ62_06330), psbA (JYQ62_12150), psbA (JYQ62_13460), psbA (JYQ62_15285), psbA (JYQ62_17755), psbA (JYQ62_22500); photosystem II P680 reaction center D2 protein: psbD (JYQ62_20530), psbD (JYQ62_34195).
- Reduced plastocyanin + Oxidized ferredoxin => Oxidized plastocyanin + Reduced ferredoxin. Reduced plastocyanin + Oxidized ferredoxin + hn <=> Oxidized plastocyanin + Reduced ferredoxin (R09542, EC 1.97.1.12). Catalysed by photosystem I P700 chlorophyll a apoprotein A1: psaA (JYQ62_03320); photosystem I P700 chlorophyll a apoprotein A2: psaB (JYQ62_03315); photosystem I iron-sulfur center: psaC (JYQ62_18305).

[Other genes on the map]
- JYQ62_15055: F0F1 ATP synthase subunit A [K02108]
- atpE (JYQ62_15060): F-type H+-transporting ATPase subunit c [K02110]
- atpA (JYQ62_15080): F-type H+/Na+-transporting ATPase subunit alpha [K02111; EC 7.1.2.2, 7.2.2.1]
- atpD (JYQ62_14290): F-type H+/Na+-transporting ATPase subunit beta [K02112; EC 7.1.2.2, 7.2.2.1]
- JYQ62_15085: F0F1 ATP synthase subunit gamma [K02115]
- petD (JYQ62_24645): cytochrome b6-f complex subunit 4 [K02637]
- petG (JYQ62_08720): cytochrome b6-f complex subunit 5 [K02640]
- petL (JYQ62_05395): cytochrome b6-f complex subunit 6 [K02642]
- petM (JYQ62_32325): cytochrome b6-f complex subunit 7 [K02643]
- psaJ (JYQ62_13830): photosystem I subunit IX [K02697]
- psaK (JYQ62_16765): photosystem I subunit X [K02698]
- psaK (JYQ62_34405): photosystem I subunit X [K02698]
- psbB (JYQ62_10200): photosystem II CP47 chlorophyll apoprotein [K02704]
- psbC (JYQ62_20535): photosystem II CP43 chlorophyll apoprotein [K02705]
- psbE (JYQ62_30305): photosystem II cytochrome b559 subunit alpha [K02707]
- psbH (JYQ62_23265): photosystem II PsbH protein [K02709]
- psbU (JYQ62_07910): photosystem II PsbU protein [K02719]
- psbZ (JYQ62_29055): photosystem II PsbZ protein [K02724]
- petN (JYQ62_31645): cytochrome b6-f complex subunit 8 [K03689]
- psb27 (JYQ62_13560): photosystem II Psb27 protein [K08902]
- psb28 (JYQ62_12750): photosystem II 13kDa protein [K08903]

The pathway described above: Photosynthesis - Nostoc sp. UHCC 0702
KEGG pathway nosu00195
Class: Metabolism > Energy metabolism

[Modules complete in this genome]
- F-type ATPase, prokaryotes and chloroplasts (M00157)
- Photosystem II (M00161)
